39486.0 (lanl/friendlyNets), a genome-scale metabolic model of Dorea formicigenerans: subsystems with one or two reactions
The model file names no subsystems; reactions are grouped by the subsystem or pathway that their identifiers have in BiGG, VMH, KEGG or MetaCyc, so a group may be only a fragment of its pathway.

S-adenosyl-L-methionine cycle I
- S-Ribosylhomocysteine → Homocysteine + 4-5-dihydroxy-2-3-pentanedione in the cytosol. S-ribosylhomocysteine lyase (EC 4.4.1.21), encoded by NQ560_RS06870.

(aminomethyl)phosphonate degradation
- H2O + PPi → 2 Phosphate + H+ in the cytosol. diphosphate phosphohydrolase (EC 3.6.1.1), encoded by NQ560_RS06455.

Taurine and hypotaurine metabolism
- ATP + Acetate ⇌ Acetylphosphate + ADP in the cytosol. ATP:acetate phosphotransferase (EC 2.7.2.1, 2.7.2.15), encoded by NQ560_RS08035.
- Phosphate + Acetyl-CoA ⇌ CoA + Acetylphosphate in the cytosol. acetyl-CoA:phosphate acetyltransferase (EC 2.3.1.8), encoded by pta.

Phenylalanine metabolism
- Acetaldehyde + NAD + CoA ⇌ NADH + Acetyl-CoA + H+ in the cytosol. acetaldehyde:NAD+ oxidoreductase (CoA-acetylating) (EC 1.2.1.10), encoded by adhE or adhE.
- 2-Oxoglutarate + L-Phenylalanine ⇌ L-Glutamate + Phenylpyruvate in the cytosol. L-Phenylalanine:2-oxoglutarate aminotransferase (EC 2.6.1.1, 2.6.1.5, 2.6.1.57), encoded by hisC or NQ560_RS11190 or pdxR or NQ560_RS11190 or NQ560_RS00600.

L-lysine biosynthesis I
- L-Aspartate4-semialdehyde + Pyruvate → Dihydrodipicolinate + 2 H2O + H+ in the cytosol. L-Aspartate-4-semialdehyde hydro-lyase (adding pyruvate and cyclizing) (EC 4.2.1.52), encoded by dapA.

Lipoic acid metabolism
- Lipoate + ATP → Lipoyl-AMP + PPi in the cytosol. ATP:lipoate adenylyltransferase (EC 2.7.7.63), encoded by NQ560_RS00215.
- (R)-Lipoic acid + ATP → PPi + Lipoyl-AMP in the cytosol. ATP:lipoate adenylyltransferase (EC 2.7.7.63), encoded by NQ560_RS00215.

Nitrogen metabolism
- H2O + NAD + NH3 ⇌ Hydroxylamine + NADH + 2 H+ in the cytosol. ammonia:NAD+ oxidoreductase (EC 1.7.1.10, 1.7.99.1), encoded by hcp.
- Carbamate + 2 H+ → CO2 + NH3 in the cytosol. carbamate hydro-lyase (EC 3.5.1.110, 4.2.1.104), no gene assigned.

rubber biosynthesis
- Farnesyldiphosphate + Isopentenyldiphosphate → trans,trans,cis-Geranylgeranyl diphosphate + PPi + H+ in the cytosol. Farnesyl diphosphate:Isopentenyl diphosphate farnesyl cistransferase (EC 2.5.1.-), encoded by WP_005331299.1.

Butanoate metabolism
- Butanal + NADH + H+ ⇌ n-Butanol + NAD in the cytosol. rxn02527 (EC 1.1.1.-), encoded by NQ560_RS06525.
- Acetoacetate + ATP + CoA → Acetoacetyl-CoA + PPi + AMP + H+ in the cytosol. Acetoacetate:CoA ligase (AMP-forming) (EC 6.2.1.16), encoded by NQ560_RS09440 or NQ560_RS10030 or NQ560_RS05650 or NQ560_RS10040.

glycerol degradation V
- Glycerone + Phosphoenolpyruvate ⇌ Pyruvate + Glycerone-phosphate in the cytosol. Phosphoenolpyruvate:glycerone phosphotransferase (EC 2.7.1.121), encoded by NQ560_RS09870 or NQ560_RS00840.

Glutathione metabolism
- H2O + Cys-Gly ⇌ Glycine + L-Cysteine in the cytosol. L-cysteinylglycine dipeptidase (EC 3.4.11.1, 3.4.11.2, 3.4.11.23), encoded by iadA or map or map or iadA.

ATP biosynthesis
- ADP [cytosol] + Phosphate [cytosol] + 4 H+ [extracellular space] ⇌ H2O [cytosol] + ATP [cytosol] + 3 H+ [cytosol]. F(1)-ATPase (EC 3.6.3.14, 7.1.2.2), encoded by atpF or NQ560_RS14585 or atpE or (atpH and atpD and atpG and atpC and atpA).
- ADP [cytosol] + Phosphate [cytosol] + 4 H+ [extracellular space] → H2O [cytosol] + ATP [cytosol] + 3 H+ [cytosol]. coupling factors (F0, F1 and CF1) (EC 3.6.3.14, 7.1.2.2), no gene assigned.

adenosylcobalamin biosynthesis II (aerobic)
- S-Adenosyl-L-methionine + UroporphyrinogenIII ⇌ Precorrin 1 + S-Adenosyl-homocysteine + H+ in the cytosol. S-adenosyl-L-methionine:uroporphyrinogen-III C-methyltransferase (EC 2.1.1.107), encoded by cobA.
- S-Adenosyl-L-methionine + Precorrin 1 ⇌ S-Adenosyl-homocysteine + Precorrin 2 in the cytosol. S-adenosyl-L-methionine:precorrin-1 C-methyltransferase (EC 2.1.1.107), encoded by cobA.

D-Alanine metabolism
- L-Alanine ⇌ D-Alanine in the cytosol. alanine racemase (EC 5.1.1.1), encoded by alr.
- ATP + 2 D-Alanine → ADP + Phosphate + H+ + Ala-Ala in the cytosol. D-AlanineD-Alanine ligase (ADP-forming) (EC 6.3.2.4), encoded by NQ560_RS13365.

aerobic respiration I (cytochrome c)
- NADH + H+ + Ubiquinone-8 → NAD + Ubiquinol-8 in the cytosol. dihydronicotinamide adenine dinucleotide-coenzyme Q reductase (EC 1.6.5.2, 1.6.5.3, 1.6.5.9), encoded by NQ560_RS05515.
- Succinate + Ubiquinone-8 ⇌ Fumarate + Ubiquinol-8 in the cytosol. fumarate reductase complex (i.e. FRD, involved in anaerobic respiration, repressed in aerobic respiration) (EC 1.3.5.1, 1.3.99.1), encoded by WP_040015280.1.

ophiobolin F biosynthesis
- Geranylgeranyl diphosphate + Isopentenyldiphosphate → pendp + PPi + H+ in the cytosol. geranylgeranyl-diphosphate:isopentenyl-diphosphate transtransferase (EC 2.5.1.81), encoded by NQ560_RS07305.

Sulfur metabolism
- 3-phosphoadenylylsulfate + trdrd → Adenosine 3-5-bisphosphate + H+ + Sulfite + trdox in the cytosol. adenosine 3',5'-bisphosphate,sulfite:oxidized-thioredoxin oxidoreductase (3'-phosphoadenosine-5'-phosphosulfate -forming) (EC 1.8.4.8), encoded by NQ560_RS04615 or trxA or trxA or trxA or NQ560_RS05525 or trxA or NQ560_RS14595.

Selenocompound metabolism
- Selenide + H2O + ATP → Selenophosphate + Phosphate + AMP + 2 H+ in the cytosol. ATP:selenide, water phosphotransferase (EC 2.7.9.3), encoded by selD.

Benzoate degradation
- 4-Carboxymuconolactone + H+ → 3-oxoadipate-enol-lactone + CO2 in the cytosol. 4-Carboxymuconolactone carboxy-lyase (EC 4.1.1.44), encoded by NQ560_RS03605.

Inositol phosphate metabolism
- 2-Inosose → DKDI + H2O in the cytosol. 2,4,6/3,5-Pentahydroxycyclohexanone hydro-lyase (EC 4.2.1.44), encoded by NQ560_RS04515.

long-chain fatty acid activation
- ATP + CoA + ocdca → strcoa + PPi + AMP + H+ in the cytosol. acyl-coenzyme A ligase (EC 6.2.1.3), encoded by NQ560_RS09440 or NQ560_RS10030 or NQ560_RS05650 or NQ560_RS10040.
- ATP + CoA + Myristic acid → Myristoyl-CoA + PPi + AMP + H+ in the cytosol. acyl-coenzyme A ligase (EC 6.2.1.3), encoded by NQ560_RS09440 or NQ560_RS10030 or NQ560_RS05650 or NQ560_RS10040.

beta-Alanine metabolism
- beta-Alanine + NADH + 2 H+ ⇌ 3-Aminopropanal + H2O + NAD in the cytosol. 3-aminopropanal:NAD+ oxidoreductase (EC 1.2.1.-, 1.2.1.19, 1.2.1.3), encoded by NQ560_RS03390.

Lipopolysaccharide biosynthesis
- UDP-N-acetylglucosamine + H+ + HMA → UDP-3-O-(beta-hydroxymyristoyl)-N-acetylglucosamine + ACP in the cytosol. (R)-3-Hydroxytetradecanoly-[acyl-carrier-protein]:UDP-N-acetyl-glucosamine 3-O-(3-hydroxytetradecanoyl)transferase (EC 2.3.1.129), encoded by acpP or acpP.

9-decynoate biosynthesis
- Decanoate + ATP + ACP → PPi + AMP + H+ + Decanoyl-ACP in the cytosol. acyl-[acyl-carrier-protein] synthetase  (n-C10:0) (EC 6.2.1.20), encoded by acpP or acpP.

muropeptide degradation
- L-alanine-D-glutamate ⇌ L-alanine-L-glutamate in the cytosol. L-alanyl-gamma-glutamate epimerase (EC 5.1.1.-, 5.1.1.20), encoded by NQ560_RS08360.

sedoheptulose bisphosphate bypass
- ATP + Sedoheptulose7-phosphate → ADP + H+ + Sedoheptulose 1,7-bisphosphate in the cytosol. ATP:Sedoheptulose 7-phosphate 1-phosphotransferase (EC 2.7.1.11), encoded by NQ560_RS14230 or pfkA.

thiamine diphosphate biosynthesis I (E. coli)
- (2R,5Z)-4-methyl-5-[2-(phosphonatooxy)ethylidene]-2,5-dihydro-1,3-thiazole-2-carboxylate + 2 H+ + 4-Amino-2-methyl-5-diphosphomethylpyrimidine → CO2 + PPi + Thiamine phosphate in the cytosol. thiamin phosphate synthase (EC 2.5.1.3), encoded by thiE.

thiazole biosynthesis II (aerobic bacteria)
- Adenylated-ThiS-Proteins + PPi → ATP + C-terminal Gly-Gly residue in the cytosol. ATP:[ThiS] adenylyltransferase (EC 2.7.7.73, 2.7.7.M15), encoded by NQ560_RS04625.
- C-terminal Gly-Gly residue + 2 H2O + H+ + (2R,5Z)-4-methyl-5-[2-(phosphonatooxy)ethylidene]-2,5-dihydro-1,3-thiazole-2-carboxylate → Iminoglycine + C-terminal Gly-NH-CH(2)-C(O)SH residue + 1-deoxy-D-xylulose5-phosphate in the cytosol. thiazole synthase (EC 2.8.1.10), encoded by WP_233420487.1.

bis(guanylyl molybdenum cofactor) biosynthesis
- H+ + Molybdopterin + Mo-molybdopterin ⇌ H2O + bis(molybdenum cofactor) in the cytosol. rxn41683_c0, encoded by mobB.
- bis(molybdenum cofactor) + 2 GTP ⇌ bis(guanylyl molybdopterin) cofactor + 2 PPi in the cytosol. rxn44539_c0 (EC 2.7.7.77), encoded by mobB.

cytidylyl molybdenum cofactor biosynthesis
- CTP + Mo-molybdopterin ⇌ MCD + PPi in the cytosol. molybdenum cofactor cytidylyltransferase (EC 2.7.7.76), encoded by NQ560_RS00410 or NQ560_RS13585.

thiazole biosynthesis I (facultative anaerobic bacteria)
- NADPH + S-Adenosyl-L-methionine + L-Tyrosine ⇌ p-Cresol + NADP + L-Methionine + 5'-Deoxyadenosine + Iminoglycine in the cytosol. rxn42709_c0 (EC 4.1.99.19), encoded by thiH.

guanylyl molybdenum cofactor biosynthesis
- GTP + Mo-molybdopterin ⇌ MGD + PPi in the cytosol. MobA (EC 2.7.7.77), encoded by mobB.

pyruvate fermentation to acetate and lactate I
- NAD + CoA + Pyruvate → NADH + CO2 + Acetyl-CoA in the cytosol. pyruvate:NAD+ 2-oxidoreductase (CoA-acetylating) (EC 1.2.1.-, 1.2.1.M10, 1.2.4.1), encoded by lpdA.

methylerythritol phosphate pathway I
- Oxidized-flavodoxins + H2O + 1-Hydroxy-2-methyl-2-butenyl 4-diphosphate ⇌ Reduced-flavodoxins + 2 H+ + 2-C-methyl-D-erythritol2-4-cyclodiphosphate in the cytosol. rxn43581_c0 (EC 1.17.7.3), encoded by ispG.

UDP-N-acetyl-beta-L-fucosamine biosynthesis
- UDP-2-acetamido-2,6-dideoxy-beta-L-talose ⇌ UDP-2-acetamido-2,6-dideoxy-L-galactose(2-) in the cytosol. UDP-2-acetamido-2,6-dideoxy-beta-L-talose 2-epimerase (EC 5.1.3.28), encoded by NQ560_RS02625.

glycogen degradation I
- Phosphate + Maltotetraose → Glucose-1-phosphate + Amylotriose in the cytosol. maltodextrin phosphorylase (EC 2.4.1.1), encoded by NQ560_RS07715 or NQ560_RS14880.

Lysine degradation
- 2-Oxo-6-aminocaproate → delta1-Piperideine-2-carboxylate + H2O + H+ in the cytosol. 6-Amino-2-oxohexanoate cyclation, no gene assigned.

Tryptophan metabolism
- 2-Amino-3-carboxymuconate semialdehyde → H2O + Quinolinate in the cytosol. rxn02989, no gene assigned.

L-lysine degradation VII
- H2O2 + 2-Oxo-6-aminocaproate → 5-Aminopentanoate + H2O + CO2 in the cytosol. RXN-8243, no gene assigned.

poly(ribitol phosphate) wall teichoic acid biosynthesis I (B. subtilis)
- UDP-N-acetyl-D-mannosamine + Undecaprenyl diphospho N-acetyl-glucosamine → N-Acetyl-beta-D-mannosaminyl-1,4-N-acetyl-D- glucosaminyldiphosphoundecaprenol + UDP in the cytosol. UDP-N-acetyl-D-mannosamine:N-acetyl-beta-D-glucosaminyldiphosphoundecaprenol beta-1,4-N-acetylmannosaminyltransferase (EC 2.4.1.187), no gene assigned.

enterobacterial common antigen biosynthesis
- UDP-N-acetylglucosamine + Undecaprenylphosphate → UMP + Undecaprenyl diphospho N-acetyl-glucosamine in the cytosol. UDP-N-acetyl-D-glucosamine:undecaprenyl-phosphate N-acetyl-D-glucosamine phosphotransferase (EC 2.7.8.33), no gene assigned.

trehalose biosynthesis I
- UDP + Trehalose 6-phosphate → UDP-glucose + D-glucose-6-phosphate in the cytosol. UDPglucose:D-glucose-6-phosphate 1-alpha-D-glucosyltransferase (EC 2.4.1.15), no gene assigned.

L-histidine degradation V
- Pyruvate + L-Histidine → L-Alanine in the cytosol. rxn45106_c0 (EC 2.6.1.58), no gene assigned.

mixed acid fermentation
- Phosphate + Oxaloacetate → Phosphoenolpyruvate + H2CO3 in the cytosol. phosphate:oxaloacetate carboxy-lyase (phosphorylating) (EC 4.1.1.31), no gene assigned.